Streptomycin biosynthesis in Luteibacter rhizovicinus DSM 16549
Subsystem of KBase model GCF_001887595.1, a genome-scale metabolic model of Luteibacter rhizovicinus DSM 16549. It holds 7 reactions and 12 genes.
The model file names no subsystems; reactions are grouped by the subsystem or pathway that their identifiers have in BiGG, VMH, KEGG or MetaCyc, so a group may be only a fragment of its pathway.

1. dTTP:alpha-D-glucose-1-phosphate thymidylyltransferase, EC 2.7.7.24
   Glucose-1-phosphate + TTP <=> PPi + dTDPglucose  (cytosol)
   Genes: BJI69_RS11375 and BJI69_RS02750

2. dTDPglucose 4,6-hydro-lyase, EC 4.2.1.46
   dTDPglucose => H2O + dTDP-4-oxo-6-deoxy-D-glucose  (cytosol)
   Genes: BJI69_RS17160 and BJI69_RS11380

3. dTDP-4-dehydro-6-deoxy-D-glucose 3,5-epimerase, EC 5.1.3.13
   dTDP-4-oxo-6-deoxy-D-glucose <=> dTDP-4-oxo-L-rhamnose  (cytosol)
   Genes: BJI69_RS11370

4. dTDP-6-deoxy-L-mannose:NADP+ 4-oxidoreductase, EC 1.1.1.133
   NADP + dTDP-rhamnose <=> NADPH + H+ + dTDP-4-oxo-L-rhamnose  (cytosol)
   Genes: BJI69_RS11365

5. 1D-myo-Inositol 3-phosphate phosphohydrolase, EC 3.1.3.25
   H2O + Inositol 3-phosphate => Phosphate + L-Inositol  (cytosol)
   Genes: BJI69_RS11755

6. myo-Inositol:NAD+ 2-oxidoreductase, EC 1.1.1.18
   NAD + L-Inositol <=> NADH + H+ + 2-Inosose  (cytosol)
   Genes: BJI69_RS03155 and BJI69_RS10935 and BJI69_RS10930 and BJI69_RS12330

7. ATP:D-glucose 6-phosphotransferase, EC 2.7.1.1, 2.7.1.2
   ATP + D-Glucose <=> ADP + H+ + D-glucose-6-phosphate  (cytosol)
   Genes: BJI69_RS05405